Limonene and pinene degradation in Agathobacter rectalis M104/1
Subsystem of 657317.3 (emmamglass/PATHGENN), a genome-scale metabolic model of Agathobacter rectalis M104/1. It holds 4 reactions and 4 genes.
The model file names no subsystems; reactions are grouped by the subsystem or pathway that their identifiers have in BiGG, VMH, KEGG or MetaCyc, so a group may be only a fragment of its pathway.
The model names genes by KEGG entries, such as lmoi:VV02_16325. These are probably homologs, not this organism's own genes.

reaction | equation | compartment | EC | gene rule | PMID
rxn02772_c: Perillyl-alcohol:NAD+ oxidoreductase | Perillyl alcohol + NAD ⇌ Perillaldehyde + NADH + H+ | cytosol | 1.1.1.144 | ag:AAC25032 | -
rxn14136_c: 4-isopropenyl-7-methyloxepan-2-one lactonohydrolase | (4S,7R)-4-Isopropenyl-7-methyl-2-oxo-oxepanone + H2O → (3S)-6-Hydroxy-3-isopropenyl-heptanoate + H+ | cytosol | 3.1.1.83 | lmoi:VV02_16325 or era:ERE_06890 | -
rxn16224_c: limonene-1,2-epoxide hydrolase | (1R,2R,4S)-1-methyl-4-(prop-1-en-2-yl)cyclohexane-1,2-diol → (4S)-Limonene-1,2-epoxide + H2O | cytosol | 3.3.2.8 | bvi:Bcep1808_6455 | -
rxn04034_c: limonene-1,2-epoxide hydrolase | Limonene-1,2-diol → Limonene oxide + H2O | cytosol | 3.3.2.8 | bvi:Bcep1808_6455 | -